One subsystem of AGORA2 Clostridium bartlettii DSM 16795, a genome-scale metabolic model of Clostridium bartlettii DSM 16795, version 2.01: 18 reactions and 4 genes.

- L-alanyl-L-aspartate + H2O <-> L-alanine + L-aspartate in the cytosol. Hydrolysis of L-alanyl-L-aspartate (EC 3.4.11.23), encoded by 445973.7.peg.114 or 445973.7.peg.1181 or 445973.7.peg.1593 or 445973.7.peg.1875.
- L-alanyl-L-glutamine + H2O <-> L-alanine + L-glutamine in the cytosol. Hydrolysis of L-alanyl-L-glutamine (EC 3.4.11.23), encoded by 445973.7.peg.114 or 445973.7.peg.1181 or 445973.7.peg.1593 or 445973.7.peg.1875.
- L-alanyl-L-glutamate + H2O <-> L-alanine + L-glutamate in the cytosol. Hydrolysis of L-alanyl-L-glutamate (EC 3.4.11.23), encoded by 445973.7.peg.114 or 445973.7.peg.1181 or 445973.7.peg.1593 or 445973.7.peg.1875.
- L-alanylglycine + H2O <-> L-alanine + Glycine in the cytosol. Hydrolysis of L-alanylglycine (EC 3.4.11.23), encoded by 445973.7.peg.114 or 445973.7.peg.1181 or 445973.7.peg.1593 or 445973.7.peg.1875.
- L-alanyl-L-histidine + H2O <-> L-alanine + L-histidine in the cytosol. Hydrolysis of L-alanyl-L-histidine (EC 3.4.11.23), encoded by 445973.7.peg.114 or 445973.7.peg.1181 or 445973.7.peg.1593 or 445973.7.peg.1875.
- L-alanyl-L-leucine + H2O <-> L-alanine + L-leucine in the cytosol. Hydrolysis of L-alanyl-L-leucine (EC 3.4.11.23), encoded by 445973.7.peg.114 or 445973.7.peg.1181 or 445973.7.peg.1593 or 445973.7.peg.1875.
- L-alanyl-L-threonine + H2O <-> L-alanine + L-threonine in the cytosol. Hydrolysis of L-alanyl-L-threonine (EC 3.4.11.23), encoded by 445973.7.peg.114 or 445973.7.peg.1181 or 445973.7.peg.1593 or 445973.7.peg.1875.
- H2O + L-methionyl-L-alanine <-> L-alanine + L-methionine in the cytosol. Hydrolysis of L-methionyl-L-alanine (EC 3.4.11.23), encoded by 445973.7.peg.114 or 445973.7.peg.1181 or 445973.7.peg.1593 or 445973.7.peg.1875.
- Glycyl-L-methionine + H2O <-> Glycine + L-methionine in the cytosol. Hydrolysis of Glycyl-L-methionine (EC 3.4.11.23), encoded by 445973.7.peg.114 or 445973.7.peg.1181 or 445973.7.peg.1593 or 445973.7.peg.1875.
- Glycyl-L-asparagine + H2O <-> L-asparagine + Glycine in the cytosol. Hydrolysis of Glycyl-L-asparagine (EC 3.4.11.23), encoded by 445973.7.peg.114 or 445973.7.peg.1181 or 445973.7.peg.1593 or 445973.7.peg.1875.
- Glycyl-L-aspartate + H2O <-> L-aspartate + Glycine in the cytosol. Hydrolysis of Glycyl-L-aspartate (EC 3.4.11.23), encoded by 445973.7.peg.114 or 445973.7.peg.1181 or 445973.7.peg.1593 or 445973.7.peg.1875.
- Glycyl-L-glutamine + H2O <-> L-glutamine + Glycine in the cytosol. Hydrolysis of Glycyl-L-glutamine (EC 3.4.11.23), encoded by 445973.7.peg.114 or 445973.7.peg.1181 or 445973.7.peg.1593 or 445973.7.peg.1875.
- Glycyl-L-glutamate + H2O <-> L-glutamate + Glycine in the cytosol. Hydrolysis of Glycyl-L-glutamate (EC 3.4.11.23), encoded by 445973.7.peg.114 or 445973.7.peg.1181 or 445973.7.peg.1593 or 445973.7.peg.1875.
- Glycylleucine + H2O <-> Glycine + L-leucine in the cytosol. Hydrolysis of Glycylleucine (EC 3.4.11.2), encoded by 445973.7.peg.114 or 445973.7.peg.1181 or 445973.7.peg.1593 or 445973.7.peg.1875.
- Glycylphenylalanine + H2O <-> Glycine + L-phenylalanine in the cytosol. Hydrolysis of Glycylphenylalanine (EC 3.4.11.2), encoded by 445973.7.peg.114 or 445973.7.peg.1181 or 445973.7.peg.1593 or 445973.7.peg.1875.
- Glycylproline + H2O <-> Glycine + L-proline in the cytosol. Hydrolysis of Prolylglycine (EC 3.4.13.18), encoded by 445973.7.peg.114 or 445973.7.peg.1181 or 445973.7.peg.1593 or 445973.7.peg.1875.
- Glycyl-L-tyrosine + H2O <-> Glycine + L-tyrosine in the cytosol. Hydrolysis of Glycyl-L-tyrosine (EC 3.4.11.23), encoded by 445973.7.peg.114 or 445973.7.peg.1181 or 445973.7.peg.1593 or 445973.7.peg.1875.
- Gly-Cys + H2O -> L-cysteine + Glycine in the cytosol. Gly-Cys aminopeptidase, encoded by 445973.7.peg.114 or 445973.7.peg.1181 or 445973.7.peg.1593 or 445973.7.peg.1875.

Subsystem: Peptide metabolism